ecModel_batch (SysBioChalmers/EnzymeConstrained_humanModels): Heparan sulfate degradation
Organism: Homo sapiens
32 reactions and 11 genes.

1. (No1) (HMR_7225No1)
   H2O [lysosome] + heparan sulfate proteoglycan [lysosome] + 7.9365e-05 prot_Q9Y251 [extracellular] -> [protein]-L-serine [lysosome] + heparan sulfate, free chain [lysosome]
   Genes: HPSE

2. (No1) (HMR_7226No1)
   H2O [lysosome] + heparan sulfate, free chain [lysosome] + 0.00018077 prot_P15586 [extracellular] -> H+ [lysosome] + heparan sulfate, degradation product 1 [lysosome] + sulfate [lysosome]
   Genes: GNS

3. (No1) (HMR_7227No1)
   H2O [lysosome] + heparan sulfate, degradation product 1 [lysosome] + 7.0146e-10 prot_P51688 [extracellular] -> H+ [lysosome] + heparan sulfate, degradation product 2 [lysosome] + sulfate [lysosome]
   Genes: SGSH

4. (No1) (HMR_7228No1)
   acetyl-CoA [cytosol] + heparan sulfate, degradation product 2 [lysosome] + 1.198e-05 prot_Q68CP4 [extracellular] -> CoA [cytosol] + H+ [lysosome] + heparan sulfate, degradation product 3 [lysosome]
   Genes: HGSNAT

5. (No1) (HMR_7229No1)
   H2O [lysosome] + heparan sulfate, degradation product 3 [lysosome] + 5.256e-05 prot_P54802 [extracellular] -> heparan sulfate, degradation product 4 [lysosome] + N-acetylglucosamine [lysosome]
   Genes: NAGLU

6. (No1) (HMR_7230No1)
   H2O [lysosome] + heparan sulfate, degradation product 4 [lysosome] + 0.00033467 prot_P35475 [extracellular] -> heparan sulfate, degradation product 5 [lysosome] + L-iduronic acid [lysosome]
   Genes: IDUA

7. (No1) (HMR_7231No1)
   H2O [lysosome] + heparan sulfate, degradation product 5 [lysosome] + 0.00018077 prot_P15586 [extracellular] -> H+ [lysosome] + heparan sulfate, degradation product 6 [lysosome] + sulfate [lysosome]
   Genes: GNS

8. (No1) (HMR_7232No1)
   H2O [lysosome] + heparan sulfate, degradation product 6 [lysosome] + 7.0146e-10 prot_P51688 [extracellular] -> H+ [lysosome] + heparan sulfate, degradation product 7 [lysosome] + sulfate [lysosome]
   Genes: SGSH

9. (No1) (HMR_7233No1)
   acetyl-CoA [cytosol] + heparan sulfate, degradation product 7 [lysosome] + 1.198e-05 prot_Q68CP4 [extracellular] -> CoA [cytosol] + H+ [lysosome] + heparan sulfate, degradation product 8 [lysosome]
   Genes: HGSNAT

10. (No1) (HMR_7234No1)
   H2O [lysosome] + heparan sulfate, degradation product 8 [lysosome] + 5.256e-05 prot_P54802 [extracellular] -> heparan sulfate, degradation product 9 [lysosome] + N-acetylglucosamine [lysosome]
   Genes: NAGLU

11. (No1) (HMR_7235No1)
   H2O [lysosome] + heparan sulfate, degradation product 9 [lysosome] + 1.0064e-06 prot_P08236 [extracellular] -> glucuronate [lysosome] + heparan sulfate, degradation product 10 [lysosome]
   Genes: GUSB

12. HMR_7236
   H2O + heparan sulfate, degradation product 10 -> H+ + heparan sulfate, degradation product 11 + sulfate  (lysosome)

13. (No1) (HMR_7237No1)
   H2O [lysosome] + heparan sulfate, degradation product 11 [lysosome] + 0.00018077 prot_P15586 [extracellular] -> H+ [lysosome] + heparan sulfate, degradation product 12 [lysosome] + sulfate [lysosome]
   Genes: GNS

14. (No1) (HMR_7238No1)
   H2O [lysosome] + heparan sulfate, degradation product 12 [lysosome] + 7.0146e-10 prot_P51688 [extracellular] -> H+ [lysosome] + heparan sulfate, degradation product 13 [lysosome] + sulfate [lysosome]
   Genes: SGSH

15. (No1) (HMR_7239No1)
   acetyl-CoA [cytosol] + heparan sulfate, degradation product 13 [lysosome] + 1.198e-05 prot_Q68CP4 [extracellular] -> CoA [cytosol] + H+ [lysosome] + heparan sulfate, degradation product 14 [lysosome]
   Genes: HGSNAT

16. (No1) (HMR_7240No1)
   H2O [lysosome] + heparan sulfate, degradation product 14 [lysosome] + 5.256e-05 prot_P54802 [extracellular] -> heparan sulfate, degradation product 15 [lysosome] + N-acetylglucosamine [lysosome]
   Genes: NAGLU

17. (No1) (HMR_7241No1)
   H2O [lysosome] + heparan sulfate, degradation product 15 [lysosome] + 1.2569e-06 prot_P22304 [extracellular] -> H+ [lysosome] + heparan sulfate, degradation product 16 [lysosome] + sulfate [lysosome]
   Genes: IDS

18. (No1) (HMR_7242No1)
   H2O [lysosome] + heparan sulfate, degradation product 16 [lysosome] + 0.00033467 prot_P35475 [extracellular] -> heparan sulfate, degradation product 17 [lysosome] + L-iduronic acid [lysosome]
   Genes: IDUA

19. HMR_7243
   H2O + heparan sulfate, degradation product 17 -> H+ + heparan sulfate, degradation product 18 + sulfate  (lysosome)

20. (No1) (HMR_7244No1)
   H2O [lysosome] + heparan sulfate, degradation product 18 [lysosome] + 7.0146e-10 prot_P51688 [extracellular] -> H+ [lysosome] + heparan sulfate, degradation product 19 [lysosome] + sulfate [lysosome]
   Genes: SGSH

21. (No1) (HMR_7245No1)
   acetyl-CoA [cytosol] + heparan sulfate, degradation product 19 [lysosome] + 1.198e-05 prot_Q68CP4 [extracellular] -> CoA [cytosol] + H+ [lysosome] + heparan sulfate, degradation product 20 [lysosome]
   Genes: HGSNAT

22. (No1) (HMR_7246No1)
   H2O [lysosome] + heparan sulfate, degradation product 20 [lysosome] + 5.256e-05 prot_P54802 [extracellular] -> heparan sulfate, degradation product 21 [lysosome] + N-acetylglucosamine [lysosome]
   Genes: NAGLU

23. (No1) (HMR_7247No1)
   H2O [lysosome] + heparan sulfate, degradation product 21 [lysosome] + 1.2569e-06 prot_P22304 [extracellular] -> H+ [lysosome] + heparan sulfate, degradation product 22 [lysosome] + sulfate [lysosome]
   Genes: IDS

24. (No1) (HMR_7248No1)
   H2O [lysosome] + heparan sulfate, degradation product 22 [lysosome] + 0.00033467 prot_P35475 [extracellular] -> heparan sulfate, degradation product 23 [lysosome] + L-iduronic acid [lysosome]
   Genes: IDUA

25. HMR_7249
   H2O + heparan sulfate, degradation product 23 -> H+ + heparan sulfate, degradation product 24 + sulfate  (lysosome)

26. (No1) (HMR_7250No1)
   H2O [lysosome] + heparan sulfate, degradation product 24 [lysosome] + 5.256e-05 prot_P54802 [extracellular] -> heparan sulfate, degradation product 25 [lysosome] + N-acetylglucosamine [lysosome]
   Genes: NAGLU

27. (No1) (HMR_7571No1)
   H2O [lysosome] + hyaluronate [lysosome] + 1.0064e-06 prot_P08236 [extracellular] -> glucuronate [lysosome] + hyaluronan degradation product 1 [lysosome]
   Genes: GUSB

28. (arm) (arm_HMR_7572)
   H2O + hyaluronan degradation product 1 -> pmet_HMR_7572  (lysosome)
   Genes: HEXB or HEXD or HEXA

29. (No1) (HMR_7572No1)
   2.0032e-07 prot_P07686 [extracellular] + pmet_HMR_7572 [lysosome] -> hyaluronan biosynthesis, precursor 1 [lysosome] + N-acetylglucosamine [lysosome]
   Genes: HEXB

30. (No1) (HMR_7573No1)
   2 H2O [lysosome] + hyaluronan biosynthesis, precursor 1 [lysosome] + 1.0064e-06 prot_P08236 [extracellular] -> glucuronate [lysosome] + N-acetylglucosamine [lysosome]
   Genes: GUSB

31. (No2) (HMR_7572No2)
   2.0032e-07 prot_Q8WVB3 [extracellular] + pmet_HMR_7572 [lysosome] -> hyaluronan biosynthesis, precursor 1 [lysosome] + N-acetylglucosamine [lysosome]
   Genes: HEXD

32. (No3) (HMR_7572No3)
   2.0032e-07 prot_P06865 [extracellular] + pmet_HMR_7572 [lysosome] -> hyaluronan biosynthesis, precursor 1 [lysosome] + N-acetylglucosamine [lysosome]
   Genes: HEXA